One subsystem of SRR9220662.asm1 (Gibbons-Lab/2021_microbiome_course_data), a genome-scale metabolic model of an organism or community that the file does not name: 20 reactions and 13 genes.
The model file names no subsystems; reactions are grouped by the subsystem or pathway that their identifiers have in BiGG, VMH, KEGG or MetaCyc, so a group may be only a fragment of its pathway.

1. Betaine-aldehyde dehydrogenase, EC 1.2.1.8
   Betaine aldehyde + H2O + NADP+ -> Glycine betaine + 2 H+ + NADPH  (cytosol)
   Genes: k141_64_29

2. Glycine betaine demethylase
   Glycine betaine + H2O + O2 -> N,N-Dimethylglycine + Formaldehyde + Hydrogen peroxide  (cytosol)
   Genes: k141_178_70

3. Dimethylglycine dehydrogenase
   N,N-Dimethylglycine + H2O + NAD+ <-> Formaldehyde + H+ + NADH + Sarcosine  (cytosol)
   Genes: k141_187_120 and k141_197_190

4. Sarcosine oxidase  tetrahydrofolate dependent
   O2 + Sarcosine + 5,6,7,8-Tetrahydrofolate -> Glycine + Hydrogen peroxide + 5,10-Methylenetetrahydrofolate  (cytosol)
   Genes: k141_95_26

5. Creatinase
   Creatine cytosol + H2O -> Sarcosine + Urea  (cytosol)
   Genes: k141_118_78

6. Carnitine 3 dehydrogenase
   L-Carnitine + NAD+ -> 3 dehydrocarnitine + H+ + NADH  (cytosol)

7. 3 oxoacid CoA transferase  Succinyl CoA dehydrocarnitine
   3 dehydrocarnitine + Succinyl-CoA -> 3 dehydrocarnitine coenzyme A + Succinate  (cytosol)
   Genes: k141_182_29 and k141_182_30

8. Glycine betaine CoA C acetyltransferase
   CoA + 3 dehydrocarnitine coenzyme A <-> Acetyl-CoA + Glycine betaine coenzyme A  (cytosol)
   Genes: k141_118_156

9. Glycine betaine CoA thioesterase
   Glycine betaine coenzyme A + H2O -> CoA + Glycine betaine + H+  (cytosol)

10. Gamma glutamyl delta amino valeric acid hydrolase
   Gamma glutamyl gamma delta Aminovalerate acid + H2O -> 5-Aminopentanoate + L-Glutamate  (cytosol)
   Genes: k141_43_47

11. Gamma glutamyl cadaverine synthase
   1,5-Diaminopentane + ATP + L-Glutamate -> ADP + Gamma glutamyl cadaverine synthase + H+ + Phosphate  (cytosol)
   Genes: k141_43_46

12. Gamma glutamyl cadaverine oxidase
   Gamma glutamyl cadaverine synthase + H2O + O2 -> Gamma glutamyl delta Aminopentanal + Hydrogen peroxide + Ammonium  (cytosol)
   Genes: k141_43_50

13. Gamma glutamyl delta aminovalerate dehydrogenase
   Gamma glutamyl delta Aminopentanal + H2O + NAD+ <-> Gamma glutamyl gamma delta Aminovalerate acid + 2 H+ + NADH  (cytosol)
   Genes: k141_43_49

14. Gamma glutamyl diaminopropane synthase
   1 3 Diaminopropane + ATP + L-Glutamate -> ADP + Gamma glutamyl diaminopropane + H+ + Phosphate  (cytosol)
   Genes: k141_43_46

15. Gamma glutamyl diaminopropane oxidase
   Gamma glutamyl diaminopropane + H2O + O2 -> Gamma glutamyl beta Aminopropion aldehyde + Hydrogen peroxide + Ammonium  (cytosol)
   Genes: k141_43_50

16. Gamma glutamyl beta aminopropionate dehydrogenase
   Gamma glutamyl beta Aminopropion aldehyde + H2O + NAD+ <-> Gamma glutamyl gamma beta Aminopropionate + 2 H+ + NADH  (cytosol)
   Genes: k141_43_49

17. Gamma glutamyl beta aminopropionic acid hydrolase
   Gamma glutamyl gamma beta Aminopropionate + H2O -> Beta-Alanine + L-Glutamate  (cytosol)
   Genes: k141_43_47

18. Gamma glutamyl spermidine synthase
   ATP + L-Glutamate + Spermidine -> ADP + Gamma glutamyl spermidine + H+ + Phosphate  (cytosol)
   Genes: k141_43_46

19. Gamma glutamyl spermidine oxidase
   Gamma glutamyl spermidine + H2O + O2 -> 1 3 Diaminopropane + Gamma-glutamyl-gamma-butyraldehyde + Hydrogen peroxide  (cytosol)
   Genes: k141_43_50

20. Gamma glutamyl gamma aminobutyric acid dehydrogenase
   Gamma-glutamyl-gamma-butyraldehyde + H2O + NAD+ <-> Gamma-glutamyl-gamma aminobutyric acid + 2 H+ + NADH  (cytosol)
   Genes: k141_43_49

Genes: k141_64_29, k141_118_78, k141_187_120, k141_197_190, k141_178_70, k141_43_47, k141_43_49, k141_43_50, k141_43_46, k141_118_156, k141_182_29, k141_182_30, k141_95_26

Subsystem: Alternate Carbon and Nitrogen source, Amines and Polyamines Metabolism